2032625.0 (lanl/friendlyNets): Reactions with no subsystem (part 2 of 3)
Organism: Halomonas salipaludis
364 reactions and 278 genes.

reaction | equation | compartment | EC | gene rule | PMID
rxn10260_c0: anteisoheptadecanoyl-CDPdiacylglycerol:sn-glycerol-3-phosphate 3-phosphatidyltransferase | Glycerol-3-phosphate + CDP-1,2-dianteisoheptadecanoylglycerol <-> CMP + Dianteisoheptadecanoylphosphatidylglycerophosphate | cytosol | 2.7.8.5 | WP_095618949.1 | -
rxn10266_c0: anteisoheptadecanoyl-Phosphatidylglycerophosphate phosphohydrolase | Dianteisoheptadecanoylphosphatidylglycerophosphate + H2O -> Dianteisoheptadecanoylphosphatidylglycerol + Phosphate + H+ | cytosol | 3.1.3.27 | WP_229358942.1 or WP_095621076.1 | -
rxn10259_c0: isoheptadecanoyl-CDPdiacylglycerol:sn-glycerol-3-phosphate 3-phosphatidyltransferase | Glycerol-3-phosphate + CDP-1,2-diisoheptadecanoylglycerol <-> CMP + Diisoheptadecanoylphosphatidylglycerophosphate | cytosol | 2.7.8.5 | WP_095618949.1 | -
rxn10265_c0: isoheptadecanoyl-Phosphatidylglycerophosphate phosphohydrolase | Diisoheptadecanoylphosphatidylglycerophosphate + H2O -> Diisoheptadecanoylphosphatidylglycerol + Phosphate + H+ | cytosol | 3.1.3.27 | WP_229358942.1 or WP_095621076.1 | -
rxn08800_c0: Lysophospholipase L1 (2-acylglycerophosphotidate, n-C16:1) (periplasm) | H2O + 1-hexadec-9-enoyl-sn-glycerol 3-phosphate <-> 2 H+ + Glycerol-3-phosphate + hexadecenoate | cytosol | 3.1.1.5 | WP_095620682.1 or WP_095620884.1 | -
rxn10261_c0: isotetradecanoyl-CDPdiacylglycerol:sn-glycerol-3-phosphate 3-phosphatidyltransferase | Glycerol-3-phosphate + CDP-1,2-diisotetradecanoylglycerol <-> CMP + Diisotetradecanoylphosphatidylglycerophosphate | cytosol | 2.7.8.5 | WP_095618949.1 | -
rxn10267_c0: isotetradecanoyl-Phosphatidylglycerophosphate phosphohydrolase | Diisotetradecanoylphosphatidylglycerophosphate + H2O -> Diisotetradecanoylphosphatidylglycerol + Phosphate + H+ | cytosol | 3.1.3.27 | WP_229358942.1 or WP_095621076.1 | -
rxn09108_c0: Phosphatidylglycerol synthase (n-C12:0) | Glycerol-3-phosphate + CDP-1,2-didodecanoylglycerol <-> CMP + Phosphatidylglycerophosphate didodecanoyl | cytosol | 2.7.8.5 | WP_095618949.1 | -
rxn09101_c0: phosphatidylglycerol phosphate phosphatase (n-C14:0) | Phosphatidylglycerophosphate didodecanoyl + H2O -> Phosphatidylglycerol didodecanoyl + Phosphate + H+ | cytosol | 3.1.3.27 | WP_229358942.1 or WP_095621076.1 | -
rxn09112_c0: Phosphatidylglycerol synthase (n-C16:1) | Glycerol-3-phosphate + CDP-1,2-dihexadec-9-enoylglycerol <-> CMP + Phosphatidylglycerophosphate dihexadec-9-enoyl | cytosol | 2.7.8.5 | WP_095618949.1 | -
rxn09105_c0: phosphatidylglycerol phosphate phosphatase (n-C16:1) | Phosphatidylglycerophosphate dihexadec-9-enoyl + H2O -> Phosphatidylglycerol dihexadec-9-enoyl + Phosphate + H+ | cytosol | 3.1.3.27 | WP_229358942.1 or WP_095621076.1 | -
rxn08814_c0: Lysophospholipase L1 (2-acylglycerophosphoglycerol, n-C16:1) (periplasm) | 1-Acyl-sn-glycero-3-phosphoglycerol hexadec-9-enoyl + H2O <-> H+ + Glycerophosphoglycerol + hexadecenoate | cytosol | 3.1.1.5 | WP_095620682.1 or WP_095620884.1 | -
rxn08669_c0: Glycerophosphodiester phosphodiesterase (Glycerophosphoglycerol) | Glycerophosphoglycerol + H2O -> Glycerol + H+ + Glycerol-3-phosphate | cytosol | 3.1.4.46 | WP_095618901.1 or WP_095620847.1 or WP_095620341.1 or WP_095619036.1 | -
rxn08845_c0: Lysophospholipase L2 (2-acylglycerophosphoglycerol, n-C12:0) | 2-Acyl-sn-glycero-3-phosphoglycerol dodecanoyl + H2O <-> H+ + ddca + Glycerophosphoglycerol | cytosol | 3.1.1.5 | WP_095620682.1 or WP_095620884.1 | -
rxn08803_c0: Lysophospholipase L1 (2-acylglycerophosphoethanolamine, n-C12:0) (periplasm) | 1-Acyl-sn-glycero-3-phosphoethanolamine dodecanoyl + H2O <-> H+ + Glycerophosphoethanolamine + ddca | cytosol | 3.1.1.5 | WP_095620682.1 or WP_095620884.1 | -
rxn08844_c0: Lysophospholipase L2 (2-acylglycerophosphoethanolamine, n-C18:1) | 2-Acyl-sn-glycero-3-phosphoethanolamine octadec-11-enoyl + H2O <-> H+ + Glycerophosphoethanolamine + octadecenoate | cytosol | 3.1.1.5 | WP_095620682.1 or WP_095620884.1 | -
rxn08843_c0: Lysophospholipase L2 (2-acylglycerophosphoethanolamine, n-C18:0) | H2O + 2-Acyl-sn-glycero-3-phosphoethanolamine (n-C18:0) <-> H+ + Glycerophosphoethanolamine + ocdca | cytosol | 3.1.1.5 | WP_095620682.1 or WP_095620884.1 | -
rxn08804_c0: Lysophospholipase L1 (2-acylglycerophosphoethanolamine, n-C14:0) (periplasm) | 1-Acyl-sn-glycero-3-phosphoethanolamine tetradecanoyl + H2O <-> H+ + Glycerophosphoethanolamine + Myristic acid | cytosol | 3.1.1.5 | WP_095620682.1 or WP_095620884.1 | -
rxn08806_c0: Lysophospholipase L1 (2-acylglycerophosphoethanolamine, n-C16:0) (periplasm) | 1-Acyl-sn-glycero-3-phosphoethanolamine hexadecanoyl + H2O <-> H+ + Palmitate + Glycerophosphoethanolamine | cytosol | 3.1.1.5 | WP_095620682.1 or WP_095620884.1 | -
rxn08813_c0: Lysophospholipase L1 (2-acylglycerophosphoglycerol, n-C16:0) (periplasm) | 1-Acyl-sn-glycero-3-phosphoglycerol hexadecanoyl + H2O <-> H+ + Palmitate + Glycerophosphoglycerol | cytosol | 3.1.1.5 | WP_095620682.1 or WP_095620884.1 | -
rxn08815_c0: Lysophospholipase L1 (2-acylglycerophosphoglycerol, n-C18:0) (periplasm) | 1-Acyl-sn-glycero-3-phosphoglycerol octadecanoyl + H2O <-> H+ + ocdca + Glycerophosphoglycerol | cytosol | 3.1.1.5 | WP_095620682.1 or WP_095620884.1 | -
rxn07951_c0: 2-acyl-glycerophospho-ethanolamine acyltransferase (n-C18:0) | ocdca + 2-Acyl-sn-glycero-3-phosphoethanolamine (n-C18:0) + ATP -> phosphatidylethanolamine dioctadecanoyl + PPi + AMP + H+ | cytosol | 2.3.1.40 | WP_229359068.1 | -
rxn07965_c0: 2-acyl-glycerophospho-glycerol acyltransferase (n-C18:0) | 2-Acyl-sn-glycero-3-phosphoglycerol octadecanoyl + ATP + ocdca -> Phosphatidylglycerol dioctadecanoyl + PPi + AMP + H+ | cytosol | 2.3.1.40 | WP_229359068.1 | -
rxn09128_c0: Phospholipase A1 (phosphatidate, n-C18:0) (periplasm) | 1,2-dioctadecanoyl-sn-glycerol 3-phosphate + H2O <-> H+ + ocdca + 2-octadecanoyl-sn-glycerol 3-phosphate | cytosol | 3.1.1.32 | WP_095619658.1 | -
rxn08850_c0: Lysophospholipase L2 (2-acylglycerophosphoglycerol, n-C18:0) | H2O + 2-Acyl-sn-glycero-3-phosphoglycerol octadecanoyl <-> H+ + ocdca + Glycerophosphoglycerol | cytosol | 3.1.1.5 | WP_095620682.1 or WP_095620884.1 | -
rxn08812_c0: Lysophospholipase L1 (2-acylglycerophosphoglycerol, n-C14:1) (periplasm) | 1-Acyl-sn-glycero-3-phosphoglycerol tetradec-7-enoyl + H2O <-> H+ + Glycerophosphoglycerol + tetradecenoate | cytosol | 3.1.1.5 | WP_095620682.1 or WP_095620884.1 | -
rxn08846_c0: Lysophospholipase L2 (2-acylglycerophosphoglycerol, n-C14:0) | 2-Acyl-sn-glycero-3-phosphoglycerol tetradecanoyl + H2O <-> H+ + Glycerophosphoglycerol + Myristic acid | cytosol | 3.1.1.5 | WP_095620682.1 or WP_095620884.1 | -
rxn08851_c0: Lysophospholipase L2 (2-acylglycerophosphoglycerol, n-C18:1) | H2O + 2-Acyl-sn-glycero-3-phosphoglycerol octadec-11-enoyl <-> H+ + Glycerophosphoglycerol + octadecenoate | cytosol | 3.1.1.5 | WP_095620682.1 or WP_095620884.1 | -
rxn08810_c0: Lysophospholipase L1 (2-acylglycerophosphoglycerol, n-C12:0) (periplasm) | 1-Acyl-sn-glycero-3-phosphoglycerol dodecanoyl + H2O <-> H+ + ddca + Glycerophosphoglycerol | cytosol | 3.1.1.5 | WP_095620682.1 or WP_095620884.1 | -
rxn08811_c0: Lysophospholipase L1 (2-acylglycerophosphoglycerol, n-C14:0) (periplasm) | 1-Acyl-sn-glycero-3-phosphoglycerol tetradecanoyl + H2O <-> H+ + Glycerophosphoglycerol + Myristic acid | cytosol | 3.1.1.5 | WP_095620682.1 or WP_095620884.1 | -
rxn08816_c0: Lysophospholipase L1 (2-acylglycerophosphoglycerol, n-C18:1) (periplasm) | 1-Acyl-sn-glycero-3-phosphoglycerol octadec-11-enoyl + H2O <-> H+ + Glycerophosphoglycerol + octadecenoate | cytosol | 3.1.1.5 | WP_095620682.1 or WP_095620884.1 | -
rxn08849_c0: Lysophospholipase L2 (2-acylglycerophosphoglycerol, n-C16:1) | H2O + 2-Acyl-sn-glycero-3-phosphoglycerol hexadec-9-enoyl <-> H+ + Glycerophosphoglycerol + hexadecenoate | cytosol | 3.1.1.5 | WP_095620682.1 or WP_095620884.1 | -
rxn07964_c0: 2-acyl-glycerophospho-glycerol acyltransferase (n-C16:1) | 2-Acyl-sn-glycero-3-phosphoglycerol hexadec-9-enoyl + ATP + hexadecenoate -> PPi + AMP + H+ + Phosphatidylglycerol dihexadec-9-enoyl | cytosol | 2.3.1.40 | WP_229359068.1 | -
rxn09450_c0: fatty-acid--CoA ligase (hexadecenoate), peroxisomal | ATP + CoA + hexadecenoate -> Hexadecenoyl-CoA + PPi + AMP | cytosol | - | WP_095623051.1 or WP_095621258.1 or WP_095623078.1 or WP_095621649.1 or WP_095619638.1 or WP_095620117.1 | -
rxn08842_c0: Lysophospholipase L2 (2-acylglycerophosphoethanolamine, n-C16:1) | 2-Acyl-sn-glycero-3-phosphoethanolamine hexadec-9-enoyl + H2O <-> H+ + Glycerophosphoethanolamine + hexadecenoate | cytosol | 3.1.1.5 | WP_095620682.1 or WP_095620884.1 | -
rxn08805_c0: Lysophospholipase L1 (2-acylglycerophosphoethanolamine, n-C14:1) (periplasm) | 1-Acyl-sn-glycero-3-phosphoethanolamine tetradec-7-enoyl + H2O <-> H+ + Glycerophosphoethanolamine + tetradecenoate | cytosol | 3.1.1.5 | WP_095620682.1 or WP_095620884.1 | -
rxn07948_c0: 2-acyl-glycerophospho-ethanolamine acyltransferase (n-C14:1) | tetradecenoate + 2-Acyl-sn-glycero-3-phosphoethanolamine tetradec-7-enoyl + ATP -> phosphatidylethanolamine ditetradec-7-enoyl + PPi + AMP + H+ | cytosol | 2.3.1.40 | WP_229359068.1 | -
rxn07966_c0: 2-acyl-glycerophospho-glycerol acyltransferase (n-C18:1) | octadecenoate + 2-Acyl-sn-glycero-3-phosphoglycerol octadec-11-enoyl + ATP -> Phosphatidylglycerol dioctadec-11-enoyl + PPi + AMP + H+ | cytosol | 2.3.1.40 | WP_229359068.1 | -
rxn07952_c0: 2-acyl-glycerophospho-ethanolamine acyltransferase (n-C18:1) | ATP + octadecenoate + 2-Acyl-sn-glycero-3-phosphoethanolamine octadec-11-enoyl -> phosphatidylethanolamine dioctadec-11-enoyl + PPi + AMP + H+ | cytosol | 2.3.1.40 | WP_229359068.1 | -
rxn09448_c0: fatty-acid--CoA ligase (octadecenoate) | ATP + CoA + octadecenoate -> Octadecenoyl-CoA + PPi + AMP | cytosol | - | WP_095623051.1 or WP_095621258.1 or WP_095623078.1 or WP_095621649.1 or WP_095619638.1 or WP_095620117.1 | -
rxn13783_c0: DNA replication | -> DNA replication | cytosol | - | WP_095618975.1 or (WP_095622848.1 and WP_095620543.1 and (WP_095619200.1 or WP_095622182.1 or WP_095623196.1 or WP_095623382.1) and WP_095621427.1 and WP_095621636.1 and WP_095620546.1 and WP_095621449.1 and WP_095623321.1 and WP_095619535.1 and WP_229359104.1 and WP_095620544.1 and WP_095621497.1 and WP_095622131.1 and WP_095619648.1) or WP_076749244.1 or WP_095621754.1 or WP_095619133.1 or WP_095618960.1 | -
rxn12637_c0: aminopeptidase | gly-asp-L + H2O <-> L-Aspartate + Glycine | cytosol | 3.4.13.18 | WP_095621413.1 or WP_095619420.1 or WP_217987710.1 or WP_095622314.1 or WP_095619611.1 | -
rxn12846_c0: Gly-Phe aminopeptidase | Gly-Phe + H2O <-> L-Phenylalanine + Glycine | cytosol | 3.4.11.2 | WP_095621413.1 or WP_095619420.1 or WP_217987710.1 or WP_095622314.1 or WP_095619611.1 | -
rxn12641_c0: aminopeptidase | H2O + L-alanylglycine <-> L-Alanine + Glycine | cytosol | 3.4.13.18 | WP_095621413.1 or WP_095619420.1 or WP_217987710.1 or WP_095622314.1 or WP_095619611.1 | -
rxn12847_c0: Gly-Try aminopeptidase | Gly-Tyr + H2O <-> L-Tyrosine + Glycine | cytosol | 3.4.11.2 | WP_095621413.1 or WP_095619420.1 or WP_217987710.1 or WP_095622314.1 or WP_095619611.1 | -
rxn12646_c0: aminopeptidase | Gly-Gln + H2O <-> Glycine + L-Glutamine | cytosol | 3.4.13.18 | WP_095621413.1 or WP_095619420.1 or WP_217987710.1 or WP_095622314.1 or WP_095619611.1 | -
rxn12844_c0: Gly-Cys aminopeptidase | Gly-Cys + H2O <-> Glycine + L-Cysteine | cytosol | 3.4.11.2 | WP_095621413.1 or WP_095619420.1 or WP_217987710.1 or WP_095622314.1 or WP_095619611.1 | -
rxn12634_c0: methionyl aminopeptidase | gly-glu-L + H2O <-> L-Glutamate + Glycine | cytosol | - | WP_095621413.1 or WP_095619420.1 or WP_217987710.1 or WP_095622314.1 or WP_095619611.1 | -
rxn01210_c0: 10-Formyltetrahydrofolate:L-glutamate ligase (ADP-forming) | 10-Formyltetrahydrofolate + ATP + L-Glutamate -> 10-Formyl-THF-L-glutamate + ADP + Phosphate + H+ | cytosol | 6.3.2.12, 6.3.2.17 | WP_095622912.1 and WP_095622912.1 | -
rxn12640_c0: methionyl aminopeptidase | H2O + ala-L-glu-L <-> L-Glutamate + L-Alanine | cytosol | - | WP_095621413.1 or WP_095619420.1 or WP_217987710.1 or WP_095622314.1 or WP_095619611.1 | -
rxn02792_c0: gamma-glutamyltranspeptidase family protein | L-Glutamate + H+ + L-3-Cyanoalanine -> gamma-Glutamyl-3-aminopropiononitrile + H2O + CO2 | cytosol | 2.3.2.2 | WP_095621479.1 or WP_095619407.1 or WP_095619035.1 or WP_095622196.1 | -
rxn12644_c0: methionyl aminopeptidase | H2O + ala-L-Thr-L <-> L-Threonine + L-Alanine | cytosol | - | WP_095621413.1 or WP_095619420.1 or WP_217987710.1 or WP_095622314.1 or WP_095619611.1 | -
rxn12639_c0: aminopeptidase | Ala-Gln + H2O <-> L-Alanine + L-Glutamine | cytosol | 3.4.13.18 | WP_095621413.1 or WP_095619420.1 or WP_217987710.1 or WP_095622314.1 or WP_095619611.1 | -
rxn12633_c0: aminopeptidase | H2O + ala-L-asp-L <-> L-Alanine + L-Aspartate | cytosol | 3.4.13.18 | WP_095621413.1 or WP_095619420.1 or WP_217987710.1 or WP_095622314.1 or WP_095619611.1 | -
rxn12642_c0: aminopeptidase | Ala-His + H2O <-> L-Alanine + L-Histidine | cytosol | 3.4.13.18 | WP_095621413.1 or WP_095619420.1 or WP_217987710.1 or WP_095622314.1 or WP_095619611.1 | -
rxn12636_c0: methionyl aminopeptidase | met-L-ala-L + H2O + H+ <-> L-Alanine + L-Methionine | cytosol | - | WP_095621413.1 or WP_095619420.1 or WP_217987710.1 or WP_095622314.1 or WP_095619611.1 | -
rxn11251_c0: UDP-N-acetylmuramate-alanine ligase | ATP + L-Alanine + UDP-MurNAc -> H2O + ADP + Phosphate + UDP-N-acetylmuramoyl-L-alanine | cytosol | - | - | -
rxn07439_c0: L-methionine:thioredoxin-disulfide S-oxidoreductase [L-methionine (R)-S-oxide-forming] | H2O + L-Methionine + trdox <-> L-Methionine (R)-S-oxide + trdrd | cytosol | 1.8.4.14 | WP_095619005.1 | -
rxn05733_c0: O3-acetyl-L-serine:thiosulfate 2-amino-2-carboxyethyltransferase (reducing, L-cysteine-forming) | H2S2O3 + trdrd + O-Acetyl-L-serine -> Sulfite + trdox + Acetate + H+ + L-Cysteine | cytosol | 2.5.1.47, 2.5.1.49 | WP_095618895.1 | -
rxn07438_c0: peptide-methionine:thioredoxin-disulfide S-oxidoreductase | Peptide-L-methionine + H2O + trdox <-> Peptide-L-methionine (R)-S-oxide + trdrd | cytosol | 1.8.4.12 | WP_095619681.1 or WP_095621065.1 | -
rxn05256_c0: AMP,sulfite:thioredoxin-disulfide oxidoreductase(adenosine-5'-phosphosulfate-forming) | APS + trdrd -> AMP + H+ + Sulfite + trdox | cytosol | 1.8.4.10 | WP_095621874.1 | -
rxn09296_c0: hydrogen peroxide reductase (thioredoxin) | H2O2 + trdrd -> 2 H2O + trdox | cytosol | 1.11.1.- | WP_095621642.1 | -
rxn12635_c0: aminopeptidase | H2O + Gly-Met <-> Glycine + L-Methionine | cytosol | 3.4.13.18 | WP_095621413.1 or WP_095619420.1 or WP_217987710.1 or WP_095622314.1 or WP_095619611.1 | -
rxn12845_c0: Gly-Leu aminopeptidase | Gly-Leu + H2O <-> Glycine + L-Leucine | cytosol | 3.4.11.2 | WP_095621413.1 or WP_095619420.1 or WP_217987710.1 or WP_095622314.1 or WP_095619611.1 | -
rxn12645_c0: methionyl aminopeptidase | H2O + gly-asn-L <-> Glycine + L-Asparagine | cytosol | - | WP_095621413.1 or WP_095619420.1 or WP_217987710.1 or WP_095622314.1 or WP_095619611.1 | -
rxn04989_c0: L-phenylalanine,tetrahydrobiopterin:oxygen oxidoreductase(4-hydroxylating) | O2 + L-Phenylalanine + Tetrahydrobiopterin -> 4a-Hydroxytetrahydrobiopterin + L-Tyrosine | cytosol | 1.14.16.1 | WP_095623285.1 | -
rxn03236_c0: 4a-hydroxytetrahydrobiopterin hydro-lyase | 4a-Hydroxytetrahydrobiopterin <-> H2O + Dihydrobiopterin | cytosol | 4.2.1.96 | WP_095623286.1 | -
rxn09240_c0: Sulfate adenyltransferase | GTP + Sulfate + H2O + ATP -> GDP + APS + Phosphate + PPi + H+ | cytosol | - | (WP_095621006.1 or WP_095619470.1 or WP_095622957.1) and (WP_095621007.1 or WP_095619471.1 or WP_095623306.1) | -
rxn08172_c0: L-allo-threonine dehydrogenase | L-Allothreonine + NADP <-> L-2-Amino-acetoacetate + NADPH + H+ | cytosol | - | WP_095622332.1 | -
rxn10126_c0: succinate dehyrdogenase | FADH2 + Ubiquinone-8 -> FAD + H+ + Ubiquinol-8 | cytosol | - | WP_198034486.1 or WP_089657670.1 | -
rxn08137_c0: P1,P5-bis(5'-adenosyl)pentaphosphate nucleotidohydrolase (ATP-forming) | Bis(5'-adenosyl) pentaphosphate + H2O <-> ATP + ADP | cytosol | 3.6.1.61 | WP_095621748.1 | -
rxn11944_c0: Methyltransferase | Tetrahydropteroyltri-L-glutamate + S-Adenosyl-L-methionine -> 5-Methyltetrahydropteroyltri-L-glutamate + S-Adenosyl-homocysteine + H+ | cytosol | 2.1.1.- | WP_095622339.1 | -
rxn08296_c0: diacylglycerol kinase (n-C14:1) | 1,2-Diacyl-sn-glycerol ditetradec-7-enoyl + ATP -> 1,2-ditetradec-7-enoyl-sn-glycerol 3-phosphate + ADP | cytosol | 2.7.1.107 | WP_095622695.1 | -
rxn08308_c0: CDP-diacylglycerol synthetase (n-C14:1) | CTP + 1,2-ditetradec-7-enoyl-sn-glycerol 3-phosphate -> CDP-1,2-ditetradec-7-enoylglycerol + PPi + H+ | cytosol | 2.7.7.41 | WP_095621419.1 | -
rxn10254_c0: anteisoheptadecanoyl-Diacylglycerol kinase | 1,2-Dianteisoheptadecanoyl-sn-glycerol + ATP <-> 1,2-dianteisoheptadecanoyl-sn-glycerol 3-phosphate + ADP | cytosol | 2.7.1.107 | WP_095622695.1 | -
rxn10221_c0: anteisoheptadecanoyl-phosphatidate cytidylyltransferase | CTP + 1,2-dianteisoheptadecanoyl-sn-glycerol 3-phosphate -> PPi + H+ + CDP-1,2-dianteisoheptadecanoylglycerol | cytosol | 2.7.7.41 | WP_095621419.1 | -
rxn05401_c0: 13-methyl-3-oxo-tetra-decanoyl-ACP:NADP+ oxidoreductase | 13-methyl-3-oxo-tetra-decanoyl-ACP + NADPH + H+ <-> 13-methyl-3-hydroxy-tetra-decanoyl-ACP + NADP | cytosol | 1.1.1.0 | WP_095620610.1 | -
rxn05402_c0: 13-methyl-3-hydroxy-tetra-decanoyl-ACP hydro-lyase | 13-methyl-3-hydroxy-tetra-decanoyl-ACP <-> H2O + 13-methyl-trans-tetra-dec-2-enoyl-ACP | cytosol | 4.2.1.0 | WP_095623193.1 | -
rxn05443_c0: 13-methyl-trans-tetra-dec-2-enoyl-ACP:NAD+ oxidoreductase (A-specific) | 13-methyl-trans-tetra-dec-2-enoyl-ACP + NADH + H+ -> 13-methyl-tetra-decanoyl-ACP + NAD | cytosol | 1.3.1.0 | WP_095623295.1 or WP_095622786.1 | -
rxn03264_c0: ATP:L-selenomethione S-adenosyltransferase | Selenomethionine + H2O + ATP -> Se-Adenosylselenomethionine + Phosphate + PPi + H+ | cytosol | 2.5.1.6 | WP_095623641.1 | -
rxn00264_c0: (S)-Malate:oxygen oxidoreductase | O2 + L-Malate -> H2O2 + Oxaloacetate | cytosol | 1.1.3.3 | WP_095621048.1 | -
rxn05418_c0: 8-methyl-3-oxo-nonanoyl-ACP:NADP+ oxidoreductase | 8-methyl-3-oxo-nonanoyl-ACP + NADPH + H+ <-> 8-methyl-3-hydroxy-nonanoyl-ACP + NADP | cytosol | 1.1.1.0 | WP_095620610.1 | -
rxn10060_c0: NAD kinase (dTTP) | TTP + NAD -> dTDP + NADP + H+ | cytosol | 2.7.1.23 | WP_095620927.1 | -
rxn12638_c0: methionyl aminopeptidase | gly-pro-L + H2O -> Glycine + L-Proline | cytosol | - | WP_095621413.1 or WP_095619420.1 or WP_217987710.1 or WP_095622314.1 or WP_095619611.1 | -
rxn13741_c0: proline oxidase | L-Proline + Ubiquinone-8 -> H+ + 1-Pyrroline-5-carboxylate + Ubiquinol-8 | cytosol | 1.5.1.2 | WP_095619674.1 or WP_095620947.1 | -
rxn05248_c0: FACOAL150(anteiso) | fa4 + ATP + CoA -> PPi + AMP + fa4coa | cytosol | 6.2.1.3 | WP_095623051.1 or WP_095621258.1 or WP_095623078.1 or WP_095621649.1 or WP_095619638.1 or WP_095620117.1 | -
rxn08078_c0: N-Acetyl-D-glucosamine(anhydrous)N-Acetylmuramyl-tetrapeptide beta -1,4-N-acetylglucosaminidase | N-Acetyl-D-glucosamine(anhydrous)N-Acetylmuramyl-tetrapeptide + H2O <-> N-Acetyl-D-glucosamine + 1,6-anhydrous-N-Acetylmuramyl-tetrapeptide | cytosol | - | WP_095619027.1 | -
rxn08124_c0: anhydrous-N-Acetylmuramyl-tetrapeptide amidase | H2O + 1,6-anhydrous-N-Acetylmuramyl-tetrapeptide <-> L-alanine-D-glutamate-meso-2,6-diaminoheptanedioate-D-alanine + 1,6-anhydrous-N-Acetylmuramate | cytosol | - | WP_095622190.1 or WP_095620975.1 or WP_095622190.1 or WP_229359094.1 | -
rxn09360_c0: UDP-N-acetylmuramate:L-alanyl-gamma-D-glutamyl-meso-diaminopimelate-D-alanine ligase | UDP-MurNAc + L-alanine-D-glutamate-meso-2,6-diaminoheptanedioate-D-alanine + ATP -> UDP-N-acetylmuramoyl-L-alanyl-D-gamma-glutamyl-meso-2,6-diaminopimelate-D-alanine + ADP + Phosphate + H+ | cytosol | - | WP_095622870.1 | -
rxn08076_c0: N-Acetyl-D-glucosamine(anhydrous)N-Acetylmuramyl-tetrapeptide amidase | H2O + N-Acetyl-D-glucosamine(anhydrous)N-Acetylmuramyl-tetrapeptide <-> L-alanine-D-glutamate-meso-2,6-diaminoheptanedioate-D-alanine + N-Acetyl-D-glucosamine(anhydrous)N-Acetylmuramic acid | cytosol | - | WP_095622190.1 or WP_095620975.1 or WP_095622190.1 or WP_229359094.1 | -
rxn08073_c0: N-Acetyl-D-glucosamine(anhydrous)N-Acetylmuramyl-tripeptide amidase | N-Acetyl-D-glucosamine(anhydrous)N-Acetylmuramyl-tripeptide + H2O <-> L-alanine-D-glutamate-meso-2,6-diaminoheptanedioate + N-Acetyl-D-glucosamine(anhydrous)N-Acetylmuramic acid | cytosol | - | WP_095622190.1 or WP_095620975.1 or WP_095622190.1 or WP_229359094.1 | -
rxn08123_c0: anhydrous-N-Acetylmuramyl-tripeptide amidase | 1,6-anhydrous-N-Acetylmuramyl-tripeptide + H2O <-> L-alanine-D-glutamate-meso-2,6-diaminoheptanedioate + 1,6-anhydrous-N-Acetylmuramate | cytosol | - | WP_095622190.1 or WP_095620975.1 or WP_095622190.1 or WP_229359094.1 | -
rxn08136_c0: 1,6-anhydrous-N-Acetylmuramate kinase | 1,6-anhydrous-N-Acetylmuramate + H2O + ATP -> MurNAc 6-phosphate + ADP | cytosol | - | WP_095620790.1 | -
rxn07981_c0: 3-hydroxyacyl-[acyl-carrier-protein] dehydratase (n-C4:0) | (R)-3-Hydroxyacyl-[acyl-carrier protein] <-> H2O + But-2-enoyl-[acyl-carrier protein] | cytosol | 4.2.1.58 | WP_095623193.1 | -
rxn08792_c0: lactate oxidation | L-Lactate + Ubiquinone-8 -> Pyruvate + Ubiquinol-8 | cytosol | 1.1.2.3 | WP_095623077.1 or WP_095620623.1 | -
rxn10256_c0: isopentadecanoyl-Diacylglycerol kinase | 1,2-Diisopentadecanoyl-sn-glycerol + ATP <-> 1,2-diisopentadecanoyl-sn-glycerol 3-phosphate + ADP | cytosol | 2.7.1.107 | WP_095622695.1 | -
rxn10223_c0: isopentadecanoyl-phosphatidate cytidylyltransferase | CTP + 1,2-diisopentadecanoyl-sn-glycerol 3-phosphate -> PPi + H+ + CDP-1,2-diisopentadecanoylglycerol | cytosol | 2.7.7.41 | WP_095621419.1 | -
rxn08297_c0: diacylglycerol kinase (n-C16:0) | 1,2-Diacyl-sn-glycerol dihexadecanoyl + ATP -> 1,2-dihexadecanoyl-sn-glycerol 3-phosphate + ADP | cytosol | 2.7.1.107 | WP_095622695.1 | -
rxn08309_c0: CDP-diacylglycerol synthetase (n-C16:0) | CTP + 1,2-dihexadecanoyl-sn-glycerol 3-phosphate -> PPi + H+ + CDP-1,2-dihexadecanoylglycerol | cytosol | 2.7.7.41 | WP_095621419.1 | -
rxn05450_c0: 14-methyl-trans-pentadec-2-enoyl-ACP:NAD+ oxidoreductase (A-specific) | 14-methyl-trans-pentadec-2-enoyl-ACP + NADH + H+ -> 14-methyl-pentadecanoyl-ACP + NAD | cytosol | 1.3.1.0 | WP_095623295.1 or WP_095622786.1 | -
rxn05410_c0: 4-methyl-3-oxo-pentanoyl-ACP:NADP+ oxidoreductase | 4-methyl-3-oxo-pentanoyl-ACP + NADPH + H+ <-> 4-methyl-3-hydroxy-pentanoyl-ACP + NADP | cytosol | 1.1.1.0 | WP_095620610.1 | -
rxn05422_c0: 10-methyl-3-oxo-undecanoyl-ACP:NADP+ oxidoreductase | 10-methyl-3-oxo-undecanoyl-ACP + NADPH + H+ <-> 10-methyl-3-hydroxy-undecanoyl-ACP + NADP | cytosol | 1.1.1.0 | WP_095620610.1 | -
rxn05385_c0: 5-methyl-3-oxo-hexanoyl-ACP:NADP+ oxidoreductase | 5-methyl-3-oxo-hexanoyl-ACP + NADPH + H+ <-> NADP + 5-methyl-3-hydroxy-hexanoyl-ACP | cytosol | 1.1.1.0 | WP_095620610.1 | -
rxn05386_c0: 5-methyl-3-hydroxy-hexanoyl-ACP hydro-lyase | 5-methyl-3-hydroxy-hexanoyl-ACP <-> 5-methyl-trans-hex-2-enoyl-ACP + H2O | cytosol | 4.2.1.0 | WP_095623193.1 or WP_095621766.1 | -
rxn05439_c0: 5-methyl-trans-hex-2-enoyl-ACP:NAD+ oxidoreductase (A-specific) | NADH + H+ + 5-methyl-trans-hex-2-enoyl-ACP -> 5-methyl-hexanoyl-ACP + NAD | cytosol | 1.3.1.0 | WP_095623295.1 or WP_095622786.1 | -
rxn03406_c0: Undecaprenyl-diphospho-N-acetylmuramoyl-(N-acetylglucosamine)- | Undecaprenyl-diphospho-N-acetylmuramoyl-(N-acetylglucosamine)-L-alanyl-D-glutamyl-L-lysyl-D-alanyl-D-alanine + ATP + NH3 -> Undecaprenyl-diphospho-N-acetylmuramoyl-(N-acetylglucosamine)-L-alanyl-D-glutaminyl-L-lysyl-D-alanyl-D-alanine + ADP + Phosphate + H+ | cytosol | 6.3.1.2 | WP_095620304.1 | -
rxn05448_c0: 10-methyl-trans-undec-2-enoyl-ACP:NAD+ oxidoreductase (A-specific) | 10-methyl-trans-undec-2-enoyl-ACP + NADH + H+ -> 10-methyl-undecanoyl-ACP + NAD | cytosol | 1.3.1.0 | WP_095623295.1 or WP_095622786.1 | -
rxn05446_c0: 6-methyl-trans-hept-2-enoyl-ACP:NAD+ oxidoreductase (A-specific) | 6-methyl-trans-hept-2-enoyl-ACP + NADH + H+ -> 6-methyl-heptanoyl-ACP + NAD | cytosol | 1.3.1.0 | WP_095623295.1 or WP_095622786.1 | -
rxn13784_c0: RNA transcription | -> RNA transcription | cytosol | - | (WP_095623216.1 or WP_095623215.1) and WP_095620815.1 and WP_095622161.1 and WP_095621755.1 and WP_095623198.1 and (WP_095623216.1 or WP_095623215.1) and WP_095620766.1 and WP_095621503.1 | -
rxn07976_c0: 3-hydroxyacyl-[acyl-carrier-protein] dehydratase (n-C12:1) | (R)-3-hydroxy-cis-dodec-5-enoyl-[acyl-carrier protein] <-> trans-3-cis-5-dodecenoyl-[acyl-carrier protein] + H2O | cytosol | 4.2.1.61 | WP_095623193.1 or WP_095621766.1 | -
rxn08893_c0: murein D,D-carboxypeptidase (murein5p4p) (periplasm) | two linked disacharide pentapeptide and tetrapeptide murein units (uncrosslinked, middle of chain) + H2O <-> D-Alanine + two linked disacharide tetrapeptide murein units (uncrosslinked, middle of chain) | cytosol | 3.4.16.4 | WP_229359175.1 or WP_229359010.1 | -
rxn08890_c0: murein D,D-carboxypeptidase (murein5px4p) (periplasm) | two disacharide linked murein units, pentapeptide crosslinked tetrapeptide (A2pm->D-ala) (middle of chain) + H2O <-> D-Alanine + two disacharide linked murein units, tetrapeptide corsslinked tetrapeptide (A2pm->D-ala) (middle of chain) | cytosol | 3.4.16.4 | WP_229359175.1 or WP_229359010.1 | -
rxn08895_c0: murein D,D-endopeptidase (murein4px4p) (periplasm) | two disacharide linked murein units, tetrapeptide corsslinked tetrapeptide (A2pm->D-ala) (middle of chain) + H2O <-> two linked disacharide tetrapeptide murein units (uncrosslinked, middle of chain) | cytosol | - | WP_229359175.1 or WP_229359010.1 | -
rxn07980_c0: 3-hydroxyacyl-[acyl-carrier-protein] dehydratase (n-C18:1) | (R)-3-hydroxy-cis-vacc-11-enoyl-[acyl-carrier protein] <-> trans-3-cis-11-vacceoyl-[acyl-carrier protein] + H2O | cytosol | 4.2.1.61 | WP_095623193.1 | -
rxn00058_c0: Ferrocytochrome-c:oxygen oxidoreductase | 4 Cytochrome c2+ + O2 + 4 H+ -> 4 Cytochrome c3+ + 2 H2O | cytosol | 1.7.2.1, 1.9.3.1 | WP_095619149.1 or WP_095621702.1 or WP_217987850.1 or WP_095623328.1 or WP_095621702.1 or WP_095619148.1 or WP_095621701.1 or WP_095619147.1 or WP_095623327.1 or WP_229359012.1 or WP_229359201.1 | -
rxn00014_c0: Ferrocytochrome-c:hydrogen-peroxide oxidoreductase | H2O2 + 2 H+ + 2 Cytochrome c2+ <-> 2 H2O + 2 Cytochrome c3+ | cytosol | 1.11.1.5 | WP_095619360.1 | -
rxn05389_c0: 7-methyl-3-oxo-octanoyl-ACP:NADP+ oxidoreductase | 7-methyl-3-oxo-octanoyl-ACP + NADPH + H+ <-> NADP + 7-methyl-3-hydroxy-octanoyl-ACP | cytosol | 1.1.1.0 | WP_095620610.1 | -